# Ribosome - Burkholderia thailandensis 2002721723
KEGG pathway btq03010
Organism: Burkholderia thailandensis 2002721723 (Prokaryotes > Bacteria > Betaproteobacteria > Burkholderia)
The steps and any description are KEGG's general ones. This genome's genes are matched to them by orthology.
Class: Genetic Information Processing > Translation

Genes:
  rpsA (BTQ_2282): ribosomal protein S1 [K02945]
  rpsB (BTQ_1883): ribosomal protein S2 [K02967]
  rpsC (BTQ_2997): ribosomal protein S3 [K02982]
  rpsD (BTQ_2978): ribosomal protein S4 [K02986]
  rpsE (BTQ_2986): ribosomal protein S5 [K02988]
  rpsF (BTQ_1739): ribosomal protein S6 [K02990]
  rpsG (BTQ_3007): ribosomal protein S7 [K02992]
  BTQ_2989: ribosomal S8 family protein [K02994]
  BTQ_2697: ribosomal S9/S16 family protein [K02996]
  rpsJ (BTQ_3004): ribosomal protein S10 [K02946]
  rpsK (BTQ_2979): 30S ribosomal protein S11 [K02948]
  rpsL (BTQ_3008): ribosomal protein S12 [K02950]
  rpsM (BTQ_2980): 30S ribosomal protein S13 [K02952]
  BTQ_2990: ribosomal S14p/S29e family protein [K02954]
  rpsO (BTQ_1079): ribosomal protein S15 [K02956]
  rpsP (BTQ_2259): ribosomal protein S16 [K02959]
  rpsQ (BTQ_2994): 30S ribosomal protein S17 [K02961]
  rpsR (BTQ_1737): ribosomal protein S18 [K02963]
  rpsS (BTQ_2999): ribosomal protein S19 [K02965]
  rpsT (BTQ_754): ribosomal protein S20 [K02968]
  rpsU (BTQ_3911): ribosomal protein S21 [K02970]
  rpsU (BTQ_3138): ribosomal protein S21 [K02970]
  rplA (BTQ_3014): ribosomal protein L1 [K02863]
  rplB (BTQ_3000): ribosomal protein L2 [K02886]
  rplC (BTQ_3003): 50S ribosomal protein L3 [K02906]
  rplD (BTQ_3002): 50S ribosomal protein L4 [K02926]
  BTQ_2991: ribosomal L5 family protein [K02931]
  rplF (BTQ_2988): ribosomal protein L6 [K02933]
  rplL (BTQ_3012): ribosomal protein L7/L12 [K02935]
  rplI (BTQ_1736): ribosomal protein L9 [K02939]
  BTQ_3013: ribosomal L10 family protein [K02864]
  rplK (BTQ_3015): ribosomal protein L11 [K02867]
  rplM (BTQ_2698): ribosomal protein L13 [K02871]
  rplN (BTQ_2993): ribosomal protein L14 [K02874]
  rplO (BTQ_2984): ribosomal protein L15 [K02876]
  rplP (BTQ_2996): ribosomal protein L16 [K02878]
  rplQ (BTQ_2976): ribosomal protein L17 [K02879]
  rplR (BTQ_2987): ribosomal protein L18 [K02881]
  rplS (BTQ_2255): ribosomal protein L19 [K02884]
  rplT (BTQ_1431): ribosomal protein L20 [K02887]
  rplU (BTQ_2788): ribosomal protein L21 [K02888]
  rplV (BTQ_2998): ribosomal protein L22 [K02890]
  rplW (BTQ_3001): 50S ribosomal protein L23 [K02892]
  rplX (BTQ_2992): ribosomal protein L24 [K02895]
  BTQ_494: ribosomal protein L25, Ctc-form [K02897]
  rpmA (BTQ_2787): ribosomal protein L27 [K02899]
  rpmB (BTQ_800): ribosomal protein L28 [K02902]
  rpmC (BTQ_2995): ribosomal protein L29 [K02904]
  rpmD (BTQ_2985): ribosomal protein L30 [K02907]
  rpmE (BTQ_1706): ribosomal protein L31 [K02909]
  rpmF (BTQ_2206): ribosomal protein L32 [K02911]
  rpmG (BTQ_799): ribosomal protein L33 [K02913]
  rpmH (BTQ_3179): ribosomal protein L34 [K02914]
  rpmI (BTQ_1430): ribosomal protein L35 [K02916]
  rpmJ (BTQ_2981): ribosomal protein L36 [K02919]
  BTQ_1120: 16S ribosomal RNA [K01977]
  BTQ_2833: 16S ribosomal RNA [K01977]
  BTQ_5327: 16S ribosomal RNA [K01977]
  BTQ_3033: 16S ribosomal RNA [K01977]
  BTQ_1124: 23S ribosomal RNA [K01980]
  BTQ_5323: 23S ribosomal RNA [K01980]
  BTQ_3029: 23S ribosomal RNA [K01980]
  BTQ_2830: 23S ribosomal RNA [K01980]
  BTQ_1125: 5S ribosomal RNA [K01985]
  BTQ_2829: 5S ribosomal RNA [K01985]
  BTQ_5322: 5S ribosomal RNA [K01985]
  BTQ_3027: 5S ribosomal RNA [K01985]
